Pyruvate metabolism in Bifidobacterium thermacidophilum (metagenomic species pangenome msp_1099c)
Subsystem of Gut microbiome atlas model msp_1099c, a genome-scale metabolic model of Bifidobacterium thermacidophilum (metagenomic species pangenome msp_1099c). It holds 10 reactions.
The model file names no subsystems; reactions are grouped by the subsystem or pathway that their identifiers have in BiGG, VMH, KEGG or MetaCyc, so a group may be only a fragment of its pathway.

1. (S)-Malate:NADP+ oxidoreductase(oxaloacetate-decarboxylating) (rxn00159), EC 1.1.1.38, 1.1.1.39, 1.1.1.40, 4.1.1.3
   NAD + L-Malate ⇌ NADH + CO2 + Pyruvate  (cytosol)

2. Acetyl-CoA:formate C-acetyltransferase (rxn00157), EC 2.3.1.54
   CoA + Pyruvate → Acetyl-CoA + Formate  (cytosol)

3. (S)-Malate:NADP+ oxidoreductase(oxaloacetate-decarboxylating) (rxn00161), EC 1.1.1.38, 1.1.1.39, 1.1.1.40, 4.1.1.3
   NADP + L-Malate ⇌ NADPH + CO2 + Pyruvate  (cytosol)

4. (R)-Lactate:NAD+ oxidoreductase (rxn00500), EC 1.1.1.28
   NADH + Pyruvate + H+ → NAD + D-Lactate  (cytosol)

5. Acetyl phosphate phosphohydrolase (rxn00227), EC 3.6.1.7
   H2O + Acetylphosphate → Phosphate + Acetate + 2 H+  (cytosol)

6. Orthophosphate:oxaloacetate carboxyl-lyase (phosphorylating) (rxn00251), EC 4.1.1.31
   H2O + CO2 + Phosphoenolpyruvate → Phosphate + Oxaloacetate + 2 H+  (cytosol)

7. Oxaloacetate carboxy-lyase (rxn00162), EC 4.1.1.3
   Oxaloacetate + H+ → CO2 + Pyruvate  (cytosol)

8. S-(2-Hydroxyacyl)glutathione hydrolase (rxn01274), EC 3.1.2.6
   H2O + (R)-S-Lactoylglutathione → GSH + H+ + D-Lactate  (cytosol)

9. (R)-S-Lactoylglutathione methylglyoxal-lyase (isomerizing) (rxn01834), EC 4.4.1.5
   (R)-S-Lactoylglutathione → GSH + 2-Oxopropanal  (cytosol)

10. (R)-Lactaldehyde:NAD+ oxidoreductase (rxn01831), EC 1.1.1.78, 1.1.1.79, 1.1.1.21
   NADH + H+ + 2-Oxopropanal → NAD + D-Lactaldehyde  (cytosol)